Ectocarpus_Saccharina_orthofinder (natJimenez/eukaryo_methods): protein ubiquitination
Organism: an organism or community that the file does not name
7 reactions and 142 genes.

reaction | equation | compartment | EC | gene rule | PMID
ubiquitin-conjugating enzyme E2 | an [E1 ubiquitin-activating enzyme]-S-ubiquitinyl-L-cysteine + an [E2 ubiquitin-conjugating enzyme]-L-cysteine → an [E1 ubiquitin-activating enzyme]-L-cysteine + an [E2 ubiquitin-conjugating enzyme]-S-ubiquitinyl-L-cysteine | cytosol | - | (CBJ48812.1) or (CBN77974.1) or (CBJ32389.1) or (CBJ31773.1) or (CBJ32475.1) or (CBN74182.1) or (CBJ26141.1) or (CBJ32983.1) or (CBN73839.1) or (CBJ33164.1) or (CBJ28210.1) or (CBJ28647.1) or (CBJ28273.1) or (CBJ32027.1) or (CBN79943.1) or (CBJ32978.1) or (CBN73785.1) or (CBJ30375.1) or (CBJ28145.1) or (CBN75500.1) | -
HECT-type E3 ubiquitin transferase | an [E2 ubiquitin-conjugating enzyme]-S-ubiquitinyl-L-cysteine + a [HECT-type E3 ubiquitin transferase]-L-cysteine → an [E2 ubiquitin-conjugating enzyme]-L-cysteine + a [HECT-type E3 ubiquitin transferase]-S-ubiquitinyl-L-cysteine | cytosol | - | (CBJ32989.1) or (CBJ32015.1) or (CBJ33640.1) or (CBJ29420.1) or (CBN76647.1) or (CBN73891.1) or (CBJ48380.1) or (CBJ33001.1) or (CBJ30297.1 and CBN78682.1 and CBJ30298.1) or (CBJ29394.1) or (CBJ30589.1) or (CBJ30297.1 and CBN78682.1 and CBJ30298.1) or (CBN74538.1) or (CBN76051.1) or (CBJ30487.1) or (CBJ29865.1) or (CBJ30978.1) or (CBJ28310.1 and CBJ28309.1) or (CBN74095.1) or (CBJ33693.1) or (CBN76787.1) or (CBN75162.1) or (CBJ32015.1) | -
HECT-type E3 ubiquitin transferase | a [HECT-type E3 ubiquitin transferase]-S-ubiquitinyl-L-cysteine + a [protein]-L-lysine → a [HECT-type E3 ubiquitin transferase]-L-cysteine + a [protein]-N6-monoubiquitinyl-L-lysine + H+ | cytosol | - | (CBJ32989.1) or (CBJ32015.1) or (CBJ33640.1) or (CBJ29420.1) or (CBN76647.1) or (CBN73891.1) or (CBJ48380.1) or (CBJ33001.1) or (CBJ30297.1 and CBN78682.1 and CBJ30298.1) or (CBJ29394.1) or (CBJ30589.1) or (CBJ30297.1 and CBN78682.1 and CBJ30298.1) or (CBN74538.1) or (CBN76051.1) or (CBJ30487.1) or (CBJ29865.1) or (CBJ30978.1) or (CBJ28310.1 and CBJ28309.1) or (CBN74095.1) or (CBN76787.1) or (CBJ33693.1) or (CBN75162.1) or (CBJ32015.1) | -
RING-type E3 ubiquitin transferase | a [protein]-L-lysine + an [E2 ubiquitin-conjugating enzyme]-S-ubiquitinyl-L-cysteine → an [E2 ubiquitin-conjugating enzyme]-L-cysteine + a [protein]-N6-monoubiquitinyl-L-lysine + H+ | cytosol | - | (CBN74903.1) or (CBN77185.1) or (CBN78076.1) or (CBN76116.1) or (CBJ48323.1) or (CBJ29708.1) or (CBN79088.1) or (CBN76770.1) or (CBN76220.1) or (CBJ26348.1) or (CBN79416.1) or (CBJ29862.1) or (CBN76022.1) or (CBJ32626.1) or (CBJ30719.1) or (CBN77841.1) or (CBJ28527.1) or (CBN77418.1) or (CBJ27911.1) or (CBJ26405.1) or (CBJ28011.1) or (CBJ31812.1) or (CBN73976.1) or (CBJ26742.1 and CBJ26745.1) or (CBN77900.1) or (CBJ29931.1) or (CBJ27578.1) or (CBJ48737.1) or (CBN77691.1) or (CBJ28303.1) or (CBN78917.1) or (CBJ25764.1) or (CBJ33127.1) or (CBN77184.1) or (CBJ30776.1) or (CBN77584.1) or (CBN74937.1) or (CBN75599.1) or (CBN77691.1) or (CBJ33527.1) or (CBJ30842.1 and CBJ30841.1) | -
ubiquitin-protein transferase | ATP + an [E1 ubiquitin-activating enzyme]-L-cysteine + a [ubiquitin] C-terminal glycine → diphosphate + AMP + an [E1 ubiquitin-activating enzyme]-S-ubiquitinyl-L-cysteine | cytosol | - | (CBN76196.1) or (CBJ33640.1) or (CBN76787.1) or (CBJ33611.1) or (CBN77184.1) or (CBJ33693.1) or (CBJ28527.1) or (CBN77336.1) or (CBJ29420.1) or (CBN77781.1) or (CBJ27251.1) or (CBJ29865.1) or (CBJ30589.1) or (CBJ33314.1) or (CBJ30487.1) or (CBJ48812.1) or (CBN78362.1) or (CBN76051.1) or (CBJ29787.1) or (CBJ32015.1) or (CBJ32015.1) or (CBN75250.1) or (CBN76480.1) or (CBJ30343.1) or (CBN79088.1) or (CBJ32027.1) or (CBJ48677.1) or (CBJ26348.1) or (CBJ48986.1) or (CBN76647.1) or (CBN73891.1) or (CBN77841.1) or (CBJ29425.1) or (CBJ32978.1) or (CBN77370.1) or (CBJ27911.1) or (CBN79965.1) or (CBJ29394.1) or (CBJ31773.1) or (CBN74643.1) or (CBN77545.1) or (CBJ32475.1) or (CBN74366.1) or (CBJ31103.1) or (CBJ31934.1) or (CBN75879.1) or (CBJ28145.1) or (CBJ28310.1 and CBJ28309.1) or (CBN75500.1) or (CBJ31663.1) or (CBN78076.1) or (CBJ31794.1) or (CBN76116.1) or (CBN76770.1) or (CBN76220.1) or (CBN80501.1) or (CBN76485.1) or (CBN78456.1) or (CBJ29862.1) or (CBJ32626.1) or (CBJ32983.1) or (CBJ25995.1) or (CBJ28011.1) or (CBJ33856.1) or (CBN79797.1) or (CBJ30297.1 and CBN78682.1 and CBJ30298.1) or (CBJ31735.1) or (CBJ27578.1) or (CBN73785.1) or (CBJ32384.1) or (CBN79669.1) or (CBJ30375.1) or (CBN78917.1) or (CBJ30776.1) or (CBN73839.1) or (CBN73920.1) or (CBJ27287.1) or (CBJ26141.1) or (CBN76471.1) or (CBN78166.1) or (CBJ27319.1) or (CBJ25503.1) or (CBJ28210.1) or (CBN79943.1) or (CBN77974.1) or (CBN79250.1) or (CBJ48380.1) or (CBJ33001.1) or (CBJ48446.1) or (CBJ30297.1 and CBN78682.1 and CBJ30298.1) or (CBN77691.1) or (CBJ30978.1) or (CBN79636.1) or (CBN75599.1) or (CBJ33373.1) or (CBN75162.1) or (CBJ33527.1) or (CBN76254.1) or (CBJ32455.1) or (CBJ28569.1) or (CBJ28647.1) or (CBN74903.1) or (CBJ32989.1) or (CBN79965.1) or (CBJ48323.1) or (CBJ29708.1) or (CBN77326.1) or (CBJ30719.1) or (CBJ48672.1) or (CBJ28324.1) or (CBN80115.1) or (CBN78081.1) or (CBJ29931.1) or (CBJ31033.1) or (CBN74538.1) or (CBJ32389.1) or (CBN79672.1) or (CBJ33127.1) or (CBJ48439.1) or (CBN74937.1) or (CBJ28586.1) or (CBN74095.1) or (CBN77691.1) or (CBN75113.1) or (CBJ30842.1 and CBJ30841.1) or (CBN77841.1) | -
N-terminal E2 ubiquitin-conjugating enzyme | an [E1 ubiquitin-activating enzyme]-S-ubiquitinyl-L-cysteine + an [N-terminal E2 ubiquitin-conjugating enzyme]-L-cysteine → an [E1 ubiquitin-activating enzyme]-L-cysteine + an [N-terminal E2 ubiquitin-conjugating enzyme]-S-ubiquitinyl-L-cysteine | cytosol | - | CBJ26141.1 | -
N-terminal E2 ubiquitin-conjugating enzyme | an [N-terminal E2 ubiquitin-conjugating enzyme]-S-ubiquitinyl-L-cysteine + an N-terminal amino acyl-[protein] → H+ + an [N-terminal E2 ubiquitin-conjugating enzyme]-L-cysteine + an N-terminal-monoubiquitinyl-[protein] | cytosol | - | CBJ26141.1 | -

Genes: CBJ48812.1, CBN77974.1, CBJ32389.1, CBJ31773.1, CBJ32475.1, CBN74182.1, CBJ26141.1, CBJ32983.1, CBN73839.1, CBJ33164.1, CBJ28210.1, CBJ28647.1, CBJ28273.1, CBJ32027.1, CBN79943.1, CBJ32978.1, CBN73785.1, CBJ30375.1, CBJ28145.1, CBN75500.1, CBJ32989.1, CBJ32015.1, CBJ33640.1, CBJ29420.1, CBN76647.1, CBN73891.1, CBJ48380.1, CBJ33001.1, CBJ30297.1, CBN78682.1, CBJ30298.1, CBJ29394.1, CBJ30589.1, CBN74538.1, CBN76051.1, CBJ30487.1, CBJ29865.1, CBJ30978.1, CBJ28310.1, CBJ28309.1, CBN74095.1, CBJ33693.1, CBN76787.1, CBN75162.1, CBN74903.1, CBN77185.1, CBN78076.1, CBN76116.1, CBJ48323.1, CBJ29708.1, CBN79088.1, CBN76770.1, CBN76220.1, CBJ26348.1, CBN79416.1, CBJ29862.1, CBN76022.1, CBJ32626.1, CBJ30719.1, CBN77841.1, CBJ28527.1, CBN77418.1, CBJ27911.1, CBJ26405.1, CBJ28011.1, CBJ31812.1, CBN73976.1, CBJ26742.1, CBJ26745.1, CBN77900.1, CBJ29931.1, CBJ27578.1, CBJ48737.1, CBN77691.1, CBJ28303.1, CBN78917.1, CBJ25764.1, CBJ33127.1, CBN77184.1, CBJ30776.1, CBN77584.1, CBN74937.1, CBN75599.1, CBJ33527.1, CBJ30842.1, CBJ30841.1, CBN76196.1, CBJ33611.1, CBN77336.1, CBN77781.1, CBJ27251.1, CBJ33314.1, CBN78362.1, CBJ29787.1, CBN75250.1, CBN76480.1, CBJ30343.1, CBJ48677.1, CBJ48986.1, CBJ29425.1, CBN77370.1, CBN79965.1, CBN74643.1, CBN77545.1, CBN74366.1, CBJ31103.1, CBJ31934.1, CBN75879.1, CBJ31663.1, CBJ31794.1, CBN80501.1, CBN76485.1, CBN78456.1, CBJ25995.1, CBJ33856.1, CBN79797.1, CBJ31735.1, CBJ32384.1, CBN79669.1, CBN73920.1, CBJ27287.1, CBN76471.1, CBN78166.1, CBJ27319.1, CBJ25503.1, CBN79250.1, CBJ48446.1, CBN79636.1, CBJ33373.1, CBN76254.1, CBJ32455.1, CBJ28569.1, CBN77326.1, CBJ48672.1, CBJ28324.1, CBN80115.1, CBN78081.1, CBJ31033.1, CBN79672.1, CBJ48439.1, CBJ28586.1, CBN75113.1